Cardiolipin Biosynthesis CL(16:0/18:2(9Z,12Z)/14:0/18:2(9Z,12Z)) (SMP0206498)

Organism: Homo sapiens
Category: Metabolic

Reactions among these elements
1. Dihydroxyacetone phosphate + NADH => Glycerol 3-phosphate + NAD; catalyst: Glycerol-3-phosphate dehydrogenase [NAD(+)], cytoplasmic (GPD1)
2. LysoPA(16:0/0:0) + Linoleoyl-CoA => PA(16:0/18:2(9Z,12Z)) + Coenzyme A; catalyst: 1-Acyl-sn-glycerol-3-phosphate acyltransferase epsilon (AGPAT5)
3. Cytidine triphosphate + PA(16:0/18:2(9Z,12Z)) => Pyrophosphate + CDP-DG(16:0/18:2(9Z,12Z)); catalyst: Phosphatidate cytidylyltransferase 2 (CDS2)
4. CDP-DG(16:0/18:2(9Z,12Z)) + Glycerol 3-phosphate => PGP(16:0/18:2(9Z,12Z)) + Cytidine monophosphate; catalyst: CDP-diacylglycerol--glycerol-3-phosphate 3-phosphatidyltransferase, mitochondrial (PGS1)

Proteins
Glycerol-3-phosphate dehydrogenase [NAD(+)], cytoplasmic (GPD1, P21695); 1-Acyl-sn-glycerol-3-phosphate acyltransferase epsilon (AGPAT5, Q9NUQ2); Phosphatidate cytidylyltransferase 2 (CDS2, O95674); CDP-diacylglycerol--glycerol-3-phosphate 3-phosphatidyltransferase, mitochondrial (PGS1, Q32NB8); Phosphatidylglycerophosphatase and protein-tyrosine phosphatase 1 (PTPMT1, Q8WUK0); Cardiolipin synthase (CRLS1, Q9UJA2); Glycerol-3-phosphate acyltransferase

Genes in the diagram
GPAM

Metabolites
CDP-DG(14:0/18:2(9Z,12Z)); CDP-DG(16:0/18:2(9Z,12Z)); Coenzyme A; Cytidine monophosphate; Cytidine triphosphate; Dihydroxyacetone phosphate; Glycerol 3-phosphate; Hydrogen Ion; Linoleoyl-CoA; LysoPA(16:0/0:0); NAD; NADH; PA(16:0/18:2(9Z,12Z)); PG(16:0/16:0); PGP(16:0/18:2(9Z,12Z)); Phosphate; Pyrophosphate; Water

Description
Cardiolipin (CL) is an important component of the inner mitochondrial membrane where it constitutes about 20% of the total lipid composition. It is essential for the optimal function of numerous enzymes that are involved in mitochondrial energy metabolism (Wikipedia). Cardiolipin biosynthesis occurs mainly in the mitochondria, but there also exists an alternative synthesis route for CDP-diacylglycerol that takes place in the endoplasmic reticulum. This second route may supplement this pathway. All membrane-localized enzymes are coloured dark green in the image. First, dihydroxyacetone phosphate (or glycerone phosphate) from glycolysis is used by the cytosolic enzyme glycerol-3-phosphate dehydrogenase [NAD(+)] to synthesize sn-glycerol 3-phosphate. Second, the mitochondrial outer membrane enzyme glycerol-3-phosphate acyltransferase esterifies an acyl-group to the sn-1 position of sn-glycerol 3-phosphate to form 1-acyl-sn-glycerol 3-phosphate (lysophosphatidic acid or LPA). Third, the enzyme 1-acyl-sn-glycerol-3-phosphate acyltransferase converts LPA into phosphatidic acid (PA or 1,2-diacyl-sn-glycerol 3-phosphate) by esterifying an acyl-group to the sn-2 position of the glycerol backbone. PA is then transferred to the inner mitochondrial membrane to continue cardiolipin synthesis. Fourth, magnesium-dependent phosphatidate cytidylyltransferase catalyzes the conversion of PA into CDP-diacylglycerol. Fifth, CDP-diacylglycerol--glycerol-3-phosphate 3-phosphatidyltransferase synthesizes phosphatidylglycerophosphate (PGP). Sixth, phosphatidylglycerophosphatase and protein-tyrosine phosphatase dephosphorylates PGP to form phosphatidylglycerol (PG). Last, cardiolipin synthase catalyzes the synthesis of cardiolipin by transferring a phosphatidyl group from a second CDP-diacylglycerol to PG. It requires a divalent metal cation cofactor.

References
PMID 16678169, PMID 21173190, PMID 22409430, PMID 16460752, PMID 24549054, PMID 7772607, PMID 14702039, PMID 17974005